Pathway: Metabolic pathways - Mycobacterium lepromatosis (part 2 of 6)
KEGG pathway mlm01100
Organism: Mycobacterium lepromatosis (Prokaryotes > Bacteria > Actinomycetota > Mycobacterium)
Derived from the reference map by orthology, which does not show that the pathway is active here.

## Gluconeogenesis, oxaloacetate => fructose-6P (module M00003, complete in this genome)
Step 6: D-Glyceraldehyde 3-phosphate <=> Glycerone phosphate. Reaction R01015 (tpi), as in step 5 of module M00001.
Step 7: Glycerone phosphate + D-Glyceraldehyde 3-phosphate <=> D-Fructose 1,6-bisphosphate. Reaction R01068 (fba), as in step 4 of module M00001.
Step 8: D-Fructose 1,6-bisphosphate <=> D-Fructose 6-phosphate. D-Fructose 1,6-bisphosphate + H2O <=> D-Fructose 6-phosphate + Orthophosphate (R00762, EC 3.1.3.11). Catalysed by fructose-1,6-bisphosphatase II: glpX (MLPF_3296).

## Heme biosynthesis, bacteria, glutamyl-tRNA => coproporphyrin III => heme (module M00926, complete in this genome)
Step 1: L-Glutamyl-tRNA(Glu) <=> (S)-4-Amino-5-oxopentanoate. L-Glutamyl-tRNA(Glu) + NADPH + H+ <=> (S)-4-Amino-5-oxopentanoate + tRNA(Glu) + NADP+ (R04109, EC 1.2.1.70). Catalysed by glutamyl-tRNA reductase: hemA (MLPF_0440).
Step 2: (S)-4-Amino-5-oxopentanoate <=> 5-Aminolevulinate. 5-Aminolevulinate <=> (S)-4-Amino-5-oxopentanoate (R02272, EC 5.4.3.8). Catalysed by glutamate-1-semialdehyde 2,1-aminomutase: hemL (MLPF_0450).
Step 3: 5-Aminolevulinate <=> Porphobilinogen. 2 5-Aminolevulinate <=> Porphobilinogen + 2 H2O (R00036, EC 4.2.1.24). Catalysed by porphobilinogen synthase: hemB (MLPF_0443).
Step 4: Porphobilinogen <=> Hydroxymethylbilane. 4 Porphobilinogen + H2O <=> Hydroxymethylbilane + 4 Ammonia (R00084, EC 2.5.1.61). Catalysed by hydroxymethylbilane synthase: hemC (MLPF_0441).
Step 5: Hydroxymethylbilane <=> Uroporphyrinogen III. Hydroxymethylbilane <=> Uroporphyrinogen III + H2O (R03165, EC 4.2.1.75). Catalysed by uroporphyrinogen III methyltransferase / synthase: hemD (MLPF_0442).
Step 6: Uroporphyrinogen III <=> Coproporphyrinogen III. Uroporphyrinogen III <=> Coproporphyrinogen III + 4 CO2 (R03197, EC 4.1.1.37). Catalysed by uroporphyrinogen decarboxylase: hemE (MLPF_2052).
Step 7: Coproporphyrinogen III <=> Coproporphyrin III. Coproporphyrinogen III + 3 Oxygen <=> Coproporphyrin III + 3 Hydrogen peroxide (R04178, EC 1.3.3.15). Catalysed by protoporphyrinogen/coproporphyrinogen III oxidase: hemY (MLPF_2053).
Step 8: Coproporphyrin III <=> Fe-coproporphyrin III. Fe-coproporphyrin III + 2 H+ <=> Coproporphyrin III + Fe2+ (R11329, EC 4.99.1.9). Catalysed by protoporphyrin/coproporphyrin ferrochelatase: hemH (MLPF_2284).
Step 9: Fe-coproporphyrin III <=> Heme. Fe-coproporphyrin III + 2 Hydrogen peroxide <=> Heme + 2 CO2 + 4 H2O (R11522, EC 1.3.98.5). Catalysed by hydrogen peroxide-dependent heme synthase: cld (MLPF_2054).

## Deoxyribonucleotide biosynthesis, ADP/GDP/CDP/UDP => dATP/dGTP/dCTP/dUTP (module M00053, complete in this genome)
Step 1: ADP <=> dADP. dADP + Thioredoxin disulfide + H2O <=> Thioredoxin + ADP (R02017, EC 1.17.4.1). Catalysed by ribonucleoside-diphosphate reductase alpha chain: nrdE (MLPF_1034); ribonucleoside-diphosphate reductase beta chain: nrdF (MLPF_1031).
Step 2: dADP <=> dATP. ATP + dADP <=> ADP + dATP (R01137, EC 2.7.4.6). Catalysed by nucleoside-diphosphate kinase: ndk (MLPF_2115).
Step 3: New starting compound: GDP <=> dGDP. dGDP + Thioredoxin disulfide + H2O <=> GDP + Thioredoxin (R02019, EC 1.17.4.1). Catalysed by ribonucleoside-diphosphate reductase alpha chain: nrdE; ribonucleoside-diphosphate reductase beta chain: nrdF.
Step 4: dGDP <=> dGTP. ATP + dGDP <=> ADP + dGTP (R01857, EC 2.7.4.6). Catalysed by nucleoside-diphosphate kinase: ndk.
Step 5: New starting compound: CDP <=> dCDP. dCDP + Thioredoxin disulfide + H2O <=> Thioredoxin + CDP (R02024, EC 1.17.4.1). Catalysed by ribonucleoside-diphosphate reductase alpha chain: nrdE; ribonucleoside-diphosphate reductase beta chain: nrdF.
Step 6: dCDP <=> dCTP. ATP + dCDP <=> ADP + dCTP (R02326, EC 2.7.4.6). Catalysed by nucleoside-diphosphate kinase: ndk.
Step 7: New starting compound: UDP <=> dUDP. dUDP + Thioredoxin disulfide + H2O <=> Thioredoxin + UDP (R02018, EC 1.17.4.1). Catalysed by ribonucleoside-diphosphate reductase alpha chain: nrdE; ribonucleoside-diphosphate reductase beta chain: nrdF.
Step 8: dUDP <=> dUTP. ATP + dUDP <=> ADP + dUTP (R02331, EC 2.7.4.6). Catalysed by nucleoside-diphosphate kinase: ndk.

## Pyrimidine deoxyribonucleotide biosynthesis, UDP => dTTP (module M00938, complete in this genome)
Step 1: UDP <=> dUDP. Reaction R02018 (nrdE, nrdF), as in step 7 of module M00053.
Step 2: dUDP <=> dUTP. Reaction R02331 (ndk), as in step 8 of module M00053.
Step 3: dUTP <=> dUMP. dUTP + H2O <=> dUMP + Diphosphate (R02100, EC 3.6.1.23). Catalysed by dUTP diphosphatase: dut (MLPF_2033).
Step 4: dUMP <=> dTMP. dUMP + 5,10-Methylenetetrahydrofolate <=> Dihydrofolate + dTMP (R02101, EC 2.1.1.45). Catalysed by thymidylate synthase: thyA (MLPF_0853). Alternatively: 5,10-Methylenetetrahydrofolate + dUMP + NADPH + H+ <=> Tetrahydrofolate + dTMP + NADP+ (R06613, EC 2.1.1.148). Catalysed by thymidylate synthase (FAD): thyX (MLPF_0844).
Step 5: dTMP <=> dTDP. ATP + dTMP <=> ADP + dTDP (R02094, EC 2.7.4.9). Catalysed by dTMP kinase: tmk (MLPF_1208).
Step 6: dTDP <=> dTTP. ATP + dTDP <=> ADP + dTTP (R02093, EC 2.7.4.6). Catalysed by nucleoside-diphosphate kinase: ndk.

## UDP-MurNAc biosynthesis, Fru-6P => UDP-MurNAc (module M00995, complete in this genome)
Step 1: D-Fructose 6-phosphate <=> D-Glucosamine 6-phosphate. L-Glutamine + D-Fructose 6-phosphate <=> L-Glutamate + D-Glucosamine 6-phosphate (R00768, EC 2.6.1.16). Catalysed by glutamine---fructose-6-phosphate transaminase (isomerizing): glmS (MLPF_0565).
Step 2: D-Glucosamine 6-phosphate <=> alpha-D-Glucosamine 1-phosphate. alpha-D-Glucosamine 1-phosphate <=> D-Glucosamine 6-phosphate (R02060, EC 5.4.2.10). Catalysed by phosphoglucosamine mutase: glmM (MLPF_0560).
Step 3: alpha-D-Glucosamine 1-phosphate <=> N-Acetyl-alpha-D-glucosamine 1-phosphate. Acetyl-CoA + alpha-D-Glucosamine 1-phosphate <=> CoA + N-Acetyl-alpha-D-glucosamine 1-phosphate (R05332, EC 2.3.1.157). Catalysed by bifunctional UDP-N-acetylglucosamine pyrophosphorylase / glucosamine-1-phosphate N-acetyltransferase: glmU (MLPF_0336).
Step 4: N-Acetyl-alpha-D-glucosamine 1-phosphate <=> UDP-N-acetyl-alpha-D-glucosamine. UTP + N-Acetyl-alpha-D-glucosamine 1-phosphate <=> Diphosphate + UDP-N-acetyl-alpha-D-glucosamine (R00416, EC 2.7.7.23). Catalysed by bifunctional UDP-N-acetylglucosamine pyrophosphorylase / glucosamine-1-phosphate N-acetyltransferase: glmU.
Step 5: UDP-N-acetyl-alpha-D-glucosamine <=> UDP-N-acetyl-3-(1-carboxyvinyl)-D-glucosamine. Phosphoenolpyruvate + UDP-N-acetyl-alpha-D-glucosamine <=> UDP-N-acetyl-3-(1-carboxyvinyl)-D-glucosamine + Orthophosphate (R00660, EC 2.5.1.7). Catalysed by UDP-N-acetylglucosamine 1-carboxyvinyltransferase: murA (MLPF_1571).
Step 6: UDP-N-acetyl-3-(1-carboxyvinyl)-D-glucosamine <=> UDP-N-acetylmuramate. UDP-N-acetylmuramate + NAD+ <=> UDP-N-acetyl-3-(1-carboxyvinyl)-D-glucosamine + NADH + H+ (R03191, EC 1.3.1.98). Catalysed by UDP-N-acetylmuramate dehydrogenase: murB (MLPF_0414). Alternatively: UDP-N-acetylmuramate + NADP+ <=> UDP-N-acetyl-3-(1-carboxyvinyl)-D-glucosamine + NADPH + H+ (R03192, EC 1.3.1.98). Catalysed by UDP-N-acetylmuramate dehydrogenase: murB.

## Glyoxylate cycle (module M00012, complete in this genome)
Step 1: Acetyl-CoA + Oxaloacetate <=> Citrate. Reaction R00351 (citA, gltA2), as in step 1 of module M00009.
Step 2: Citrate <=> cis-Aconitate. Reaction R01325 (acn), as in step 2 of module M00009.
Step 3: cis-Aconitate <=> Isocitrate. Reaction R01900 (acn), as in step 2 of module M00009.
Step 4: Isocitrate <=> Glyoxylate. Isocitrate <=> Succinate + Glyoxylate (R00479, EC 4.1.3.1). Catalysed by isocitrate/methylisocitrate lyase: aceA (MLPF_3241).
Step 5: Acetyl-CoA + Glyoxylate <=> (S)-Malate. (S)-Malate + CoA <=> Acetyl-CoA + H2O + Glyoxylate (R00472, EC 2.3.3.9). Catalysed by malate synthase: glcB (MLPF_3149).
Step 6: (S)-Malate <=> Oxaloacetate. Reaction R00342 (mdh), as in step 10 of module M00009.

## Mycolic acid biosynthesis, meromycolic acid + alpha-carboxyacyl-CoA + trehalose => TMM => TDM/mAGP/GMM (module M00887, complete in this genome)
Step 1: Very-long-chain acyl-CoA <=> Very-long-chain alpha-carboxyacyl-CoA. ATP + Very-long-chain acyl-CoA + HCO3- <=> ADP + Orthophosphate + Very-long-chain alpha-carboxyacyl-CoA (R13256, EC 6.4.1.-). Catalysed by acetyl-CoA/propionyl-CoA/long-chain acyl-CoA carboxylase, biotin carboxylase, biotin carboxyl carrier protein: bccA (MLPF_1163); long-chain acyl-CoA carboxylase carboxyl transferase subunit: accD4 (MLPF_0120); propionyl-CoA/long-chain acyl-CoA carboxylase carboxyl transferase subunit: accD5 (MLPF_1168); acyl-CoA carboxylase epsilon subunit: MLPF_1167.
Step 2: New starting compound: Meromycolic acid <=> Meromycoloyl-[acp Pks13]. ATP + Meromycolic acid + Acyl-carrier protein <=> AMP + Diphosphate + Meromycoloyl-[acp Pks13] (R13274, EC 6.2.1.-). Catalysed by fatty acyl-AMP ligase FadD32: fadD32 (MLPF_0118).
Step 3: Meromycoloyl-[acp Pks13] + Very-long-chain alpha-carboxyacyl-CoA + alpha,alpha-Trehalose <=> Trehalose mycolic-beta-ketoester. Meromycoloyl-[acp] + Very-long-chain alpha-carboxyacyl-CoA + alpha,alpha-Trehalose <=> Trehalose mycolic-beta-ketoester + CoA + CO2 + Acyl-carrier protein (R13275). Catalysed by polyketide synthase 13: pks13 (MLPF_0119).
Step 4: Trehalose mycolic-beta-ketoester <=> Trehalose monomycolate. Trehalose monomycolate + NADP+ <=> Trehalose mycolic-beta-ketoester + NADPH + H+ (R13276). Catalysed by mycolic acid reductase: MLPF_0631.
Step 5: Trehalose monomycolate <=> Trehalose dimycolate. 2 Trehalose monomycolate <=> alpha,alpha-Trehalose + Trehalose dimycolate (R13277, EC 2.3.1.122). Catalysed by diacylglycerol O-acyltransferase / trehalose O-mycolyltransferase / mycolyltransferase Ag85: fbp (MLPF_0113), fbpB (MLPF_3192), fbpC (MLPF_3339).
Step 6: From the product of step 4: Trehalose monomycolate <=> mAGP. Trehalose monomycolate + AGP <=> alpha,alpha-Trehalose + mAGP (R13278, EC 2.3.1.-). Catalysed by diacylglycerol O-acyltransferase / trehalose O-mycolyltransferase / mycolyltransferase Ag85: fbp, fbpB, fbpC.
Step 7: From the product of step 4: Trehalose monomycolate + D-Glucose <=> Glucose monomycolate. Trehalose monomycolate + D-Glucose <=> alpha,alpha-Trehalose + Glucose monomycolate (R13280, EC 2.3.1.-). Catalysed by diacylglycerol O-acyltransferase / trehalose O-mycolyltransferase / mycolyltransferase Ag85: fbp, fbpB, fbpC.

## Ornithine biosynthesis, glutamate => ornithine (module M00028, complete in this genome)
Step 1: L-Glutamate <=> N-Acetyl-L-glutamate. Acetyl-CoA + L-Glutamate <=> CoA + N-Acetyl-L-glutamate (R00259, EC 2.3.1.1). Catalysed by amino-acid N-acetyltransferase: argA (MLPF_1975); glutamate N-acetyltransferase / amino-acid N-acetyltransferase: argJ (MLPF_1957).
Step 2: N-Acetyl-L-glutamate <=> N-Acetyl-L-glutamate 5-phosphate. ATP + N-Acetyl-L-glutamate <=> ADP + N-Acetyl-L-glutamate 5-phosphate (R02649, EC 2.7.2.8). Catalysed by acetylglutamate kinase: argB (MLPF_1958).
Step 3: N-Acetyl-L-glutamate 5-phosphate <=> N-Acetyl-L-glutamate 5-semialdehyde. N-Acetyl-L-glutamate 5-semialdehyde + Orthophosphate + NADP+ <=> N-Acetyl-L-glutamate 5-phosphate + NADPH + H+ (R03443, EC 1.2.1.38). Catalysed by N-acetyl-gamma-glutamyl-phosphate reductase: argC (MLPF_1956).
Step 4: N-Acetyl-L-glutamate 5-semialdehyde <=> N-Acetylornithine. N-Acetylornithine + 2-Oxoglutarate <=> N-Acetyl-L-glutamate 5-semialdehyde + L-Glutamate (R02283, EC 2.6.1.11). Catalysed by acetylornithine/N-succinyldiaminopimelate aminotransferase: argD.
Step 5: N-Acetylornithine <=> L-Ornithine. N-Acetylornithine + L-Glutamate <=> L-Ornithine + N-Acetyl-L-glutamate (R02282, EC 2.3.1.35). Catalysed by glutamate N-acetyltransferase / amino-acid N-acetyltransferase: argJ.

## Guanine ribonucleotide biosynthesis, IMP => GDP,GTP (module M00050, complete in this genome)
Step 1: IMP <=> Xanthosine 5'-phosphate. IMP + NAD+ + H2O <=> Xanthosine 5'-phosphate + NADH + H+ (R01130, EC 1.1.1.205). Catalysed by IMP dehydrogenase: guaB2 (MLPF_0583), guaB3 (MLPF_0584).
Step 2: Xanthosine 5'-phosphate <=> GMP. ATP + Xanthosine 5'-phosphate + Ammonia <=> AMP + Diphosphate + GMP (R01230, EC 6.3.5.2). Catalysed by GMP synthase (glutamine-hydrolysing): guaA (MLPF_0591). Alternatively: ATP + Xanthosine 5'-phosphate + L-Glutamine + H2O <=> AMP + Diphosphate + GMP + L-Glutamate (R01231, EC 6.3.5.2). Catalysed by GMP synthase (glutamine-hydrolysing): guaA.
Step 3: GMP <=> GDP. ATP + GMP <=> ADP + GDP (R00332, EC 2.7.4.8). Catalysed by guanylate kinase: gmk (MLPF_0749).
Step 4: GDP <=> GTP. ATP + GDP <=> ADP + GTP (R00330, EC 2.7.4.6). Catalysed by nucleoside-diphosphate kinase: ndk.

## Pyrimidine ribonucleotide biosynthesis, UMP => UDP/UTP,CDP/CTP (module M00052, complete in this genome)
Step 1: UMP <=> UDP. ATP + UMP <=> ADP + UDP (R00158, EC 2.7.4.22). Catalysed by uridylate kinase: pyrH (MLPF_1740).
Step 2: UDP <=> UTP. ATP + UDP <=> ADP + UTP (R00156, EC 2.7.4.6). Catalysed by nucleoside-diphosphate kinase: ndk.
Step 3: UTP <=> CTP. ATP + UTP + Ammonia <=> ADP + Orthophosphate + CTP (R00571, EC 6.3.4.2). Catalysed by CTP synthase: pyrG (MLPF_1903). Alternatively: ATP + UTP + L-Glutamine + H2O <=> ADP + Orthophosphate + CTP + L-Glutamate (R00573, EC 6.3.4.2). Catalysed by CTP synthase: pyrG.
Step 4: CTP <=> CDP. ATP + CDP <=> ADP + CTP (R00570, EC 2.7.4.6). Catalysed by nucleoside-diphosphate kinase: ndk.

## NAD biosynthesis, aspartate => quinolinate => NAD (module M00115, complete in this genome)
Step 1: L-Aspartate <=> Iminoaspartate. L-Aspartate + Oxygen <=> Iminoaspartate + Hydrogen peroxide (R00481, EC 1.4.3.16). Catalysed by L-aspartate oxidase: nadB (MLPF_1667).
Step 2: Iminoaspartate <=> Quinolinate. Quinolinate + 2 H2O + Orthophosphate <=> Iminoaspartate + Glycerone phosphate (R04292, EC 2.5.1.72). Catalysed by quinolinate synthase: nadA (MLPF_1666).
Step 3: Quinolinate <=> Nicotinate D-ribonucleotide. Nicotinate D-ribonucleotide + Diphosphate + CO2 <=> Quinolinate + 5-Phospho-alpha-D-ribose 1-diphosphate (R03348, EC 2.4.2.19). Catalysed by nicotinate-nucleotide pyrophosphorylase (carboxylating): nadC (MLPF_1668).
Step 4: Nicotinate D-ribonucleotide <=> Deamino-NAD+. ATP + Nicotinate D-ribonucleotide <=> Diphosphate + Deamino-NAD+ (R03005, EC 2.7.7.18). Catalysed by nicotinate-nucleotide adenylyltransferase: nadD (MLPF_2096).
Step 5: Deamino-NAD+ <=> NAD+. ATP + Deamino-NAD+ + L-Glutamine + H2O <=> AMP + Diphosphate + NAD+ + L-Glutamate (R00257, EC 6.3.5.1). Catalysed by NAD+ synthase (glutamine-hydrolysing): MLPF_2109.

## Pentose phosphate pathway, non-oxidative phase, fructose-6P => ribose-5P (module M00007, complete in this genome)
Step 1: D-Fructose 6-phosphate + D-Glyceraldehyde 3-phosphate <=> D-Erythrose 4-phosphate + D-Xylulose 5-phosphate (R01067, EC 2.2.1.1). Catalysed by transketolase: tkt (MLPF_0799).
Step 2: D-Erythrose 4-phosphate + D-Fructose 6-phosphate <=> Sedoheptulose 7-phosphate + D-Glyceraldehyde 3-phosphate. Sedoheptulose 7-phosphate + D-Glyceraldehyde 3-phosphate <=> D-Erythrose 4-phosphate + D-Fructose 6-phosphate (R08575, EC 2.2.1.2). Catalysed by transaldolase: tal (MLPF_0798).
Step 3: Sedoheptulose 7-phosphate + D-Glyceraldehyde 3-phosphate <=> D-Ribose 5-phosphate + D-Xylulose 5-phosphate (R01641, EC 2.2.1.1). Catalysed by transketolase: tkt.
Step 4: D-Xylulose 5-phosphate <=> D-Ribulose 5-phosphate. D-Ribulose 5-phosphate <=> D-Xylulose 5-phosphate (R01529, EC 5.1.3.1). Catalysed by ribulose-phosphate 3-epimerase: rpe (MLPF_0763).
Step 5: D-Ribulose 5-phosphate <=> D-Ribose 5-phosphate. D-Ribose 5-phosphate <=> D-Ribulose 5-phosphate (R01056, EC 5.3.1.6). Catalysed by ribose 5-phosphate isomerase B: rpiB (MLPF_2135).

## Coenzyme A biosynthesis, pantothenate => CoA (module M00120, complete in this genome)
Step 1: Pantothenate <=> D-4'-Phosphopantothenate. ATP + Pantothenate <=> ADP + D-4'-Phosphopantothenate (R03018, EC 2.7.1.33). Catalysed by type I pantothenate kinase: coaA (MLPF_3288); type III pantothenate kinase: coaX (MLPF_0311).
Step 2: D-4'-Phosphopantothenate <=> (R)-4'-Phosphopantothenoyl-L-cysteine. CTP + D-4'-Phosphopantothenate + L-Cysteine <=> CMP + Diphosphate + (R)-4'-Phosphopantothenoyl-L-cysteine (R04231, EC 6.3.2.5). Catalysed by phosphopantothenoylcysteine decarboxylase / phosphopantothenate---cysteine ligase: coaBC (MLPF_0751).
Step 3: (R)-4'-Phosphopantothenoyl-L-cysteine <=> Pantetheine 4'-phosphate. (R)-4'-Phosphopantothenoyl-L-cysteine <=> Pantetheine 4'-phosphate + CO2 (R03269, EC 4.1.1.36). Catalysed by phosphopantothenoylcysteine decarboxylase / phosphopantothenate---cysteine ligase: coaBC.
Step 4: Pantetheine 4'-phosphate <=> Dephospho-CoA. ATP + Pantetheine 4'-phosphate <=> Diphosphate + Dephospho-CoA (R03035, EC 2.7.7.3). Catalysed by pantetheine-phosphate adenylyltransferase: coaD (MLPF_0946).
Step 5: Dephospho-CoA <=> CoA. ATP + Dephospho-CoA <=> ADP + CoA (R00130, EC 2.7.1.24). Catalysed by dephospho-CoA kinase: coaE (MLPF_1933).

## Biotin biosynthesis, pimeloyl-ACP/CoA => biotin (module M00123, complete in this genome)
Step 1: Pimeloyl-[acyl-carrier protein] <=> 8-Amino-7-oxononanoate. Pimeloyl-[acyl-carrier protein] + L-Alanine <=> 8-Amino-7-oxononanoate + Acyl-carrier protein + CO2 (R10124, EC 2.3.1.47). Catalysed by 8-amino-7-oxononanoate synthase: bioF (MLPF_1658).
Step 2: New starting compound: Pimeloyl-CoA <=> 8-Amino-7-oxononanoate. Pimeloyl-CoA + L-Alanine <=> 8-Amino-7-oxononanoate + CoA + CO2 (R03210, EC 2.3.1.47). Catalysed by 8-amino-7-oxononanoate synthase: bioF.
Step 3: 8-Amino-7-oxononanoate <=> 7,8-Diaminononanoate. S-Adenosyl-L-methionine + 8-Amino-7-oxononanoate <=> S-Adenosyl-4-methylthio-2-oxobutanoate + 7,8-Diaminononanoate (R03231, EC 2.6.1.62). Catalysed by adenosylmethionine---8-amino-7-oxononanoate aminotransferase: bioA (MLPF_1657).
Step 4: 7,8-Diaminononanoate <=> Dethiobiotin. ATP + 7,8-Diaminononanoate + CO2 <=> ADP + Orthophosphate + Dethiobiotin (R03182, EC 6.3.3.3). Catalysed by dethiobiotin synthetase: bioD (MLPF_1659).
Step 5: Dethiobiotin <=> Biotin. Dethiobiotin + Sulfur donor + 2 S-Adenosyl-L-methionine + 2 e- + 2 H+ <=> Biotin + 2 L-Methionine + 2 5'-Deoxyadenosine (R01078, EC 2.8.1.6). Catalysed by biotin synthase: bioB (MLPF_1661).

## Galactofuranan biosynthesis, decaprenyl phosphate + UDP-GlcNAc (+ dTDP-Rha/UDP-Galf) => GL-5 (module M00888, complete in this genome)
Step 1: Decaprenol phosphate + UDP-N-acetyl-D-glucosamine <=> GlcNAc-pyrophosphoryldecaprenol. UDP-N-acetyl-D-glucosamine + Decaprenol phosphate <=> UMP + GlcNAc-pyrophosphoryldecaprenol (R12075, EC 2.7.8.35). Catalysed by UDP-GlcNAc:undecaprenyl-phosphate/decaprenyl-phosphate GlcNAc-1-phosphate transferase: wecA (MLPF_1557).
Step 2: GlcNAc-pyrophosphoryldecaprenol + dTDP-L-rhamnose <=> Rhamnosyl-N-acetyl-glucosaminyl-decaprenyl diphosphate. dTDP-L-rhamnose + GlcNAc-pyrophosphoryldecaprenol <=> dTDP + Rhamnosyl-N-acetyl-glucosaminyl-decaprenyl diphosphate (R12077, EC 2.4.1.289). Catalysed by N-acetylglucosaminyl-diphospho-decaprenol L-rhamnosyltransferase: wbbL (MLPF_1188).
Step 3: Rhamnosyl-N-acetyl-glucosaminyl-decaprenyl diphosphate + UDP-alpha-D-galactofuranose <=> Glycolipid 3. UDP-alpha-D-galactofuranose + Rhamnosyl-N-acetyl-glucosaminyl-decaprenyl diphosphate <=> UDP + Glycolipid 3 (R12078, EC 2.4.1.287). Catalysed by rhamnopyranosyl-N-acetylglucosaminyl-diphospho-decaprenol beta-1,3/1,4-galactofuranosyltransferase: glfT1 (MLPF_0136).
Step 4: Glycolipid 3 <=> Glycolipid 4. UDP-alpha-D-galactofuranose + Glycolipid 3 <=> UDP + Glycolipid 4 (R12079, EC 2.4.1.287). Catalysed by rhamnopyranosyl-N-acetylglucosaminyl-diphospho-decaprenol beta-1,3/1,4-galactofuranosyltransferase: glfT1.
Step 5: Glycolipid 4 <=> Glycolipid 5. UDP-alpha-D-galactofuranose + Glycolipid 4 <=> UDP + Glycolipid 5 (R12080, EC 2.4.1.288). Catalysed by galactofuranosylgalactofuranosylrhamnosyl-N-acetylglucosaminyl-diphospho-decaprenol beta-1,5/1,6-galactofuranosyltransferase: glfT2 (MLPF_0109).

## Adenine ribonucleotide biosynthesis, IMP => ADP,ATP (module M00049, complete in this genome)
Step 1: IMP <=> N6-(1,2-Dicarboxyethyl)-AMP. GTP + IMP + L-Aspartate <=> GDP + Orthophosphate + N6-(1,2-Dicarboxyethyl)-AMP (R01135, EC 6.3.4.4). Catalysed by adenylosuccinate synthase: purA (MLPF_0182).
Step 2: N6-(1,2-Dicarboxyethyl)-AMP <=> AMP. N6-(1,2-Dicarboxyethyl)-AMP <=> Fumarate + AMP (R01083, EC 4.3.2.2). Catalysed by adenylosuccinate lyase: purB.
Step 3: AMP <=> ADP. ATP + AMP <=> 2 ADP (R00127, EC 2.7.4.3). Catalysed by adenylate kinase: adk (MLPF_2328).
Step 4: ADP <=> ATP. ATP + NDP <=> ADP + Nucleoside triphosphate (R00331, EC 2.7.4.6). Catalysed by nucleoside-diphosphate kinase: ndk.

## Glycine cleavage system (module M00621, complete in this genome)
Step 1: Glycine + Lipoylprotein <=> [Protein]-S8-aminomethyldihydrolipoyllysine + CO2 (R03425, EC 1.4.4.2). Catalysed by glycine cleavage system P protein (glycine dehydrogenase): gcvB (MLPF_3146).
Step 2: [Protein]-S8-aminomethyldihydrolipoyllysine + Tetrahydrofolate <=> Dihydrolipoylprotein + 5,10-Methylenetetrahydrofolate + Ammonia (R04125, EC 2.1.2.10). Catalysed by glycine cleavage system T protein (aminomethyltransferase): gcvT (MLPF_1326).
Step 3: Dihydrolipoylprotein <=> Lipoylprotein. Dihydrolipoylprotein + NAD+ <=> Lipoylprotein + NADH + H+ (R03815, EC 1.8.1.4). Catalysed by dihydrolipoyl dehydrogenase: lpd.
Step 4: From the substrate of step 2: Glycine + Tetrahydrofolate <=> Ammonia + 5,10-Methylenetetrahydrofolate. Glycine + Tetrahydrofolate + NAD+ <=> 5,10-Methylenetetrahydrofolate + Ammonia + CO2 + NADH + H+ (R01221, EC 1.4.1.27). Catalysed by glycine cleavage system P protein (glycine dehydrogenase): gcvB; dihydrolipoyl dehydrogenase: lpd; glycine cleavage system T protein (aminomethyltransferase): gcvT; glycine cleavage system H protein: gcvH (MLPF_3140).

## Leucine biosynthesis, 2-oxoisovalerate => 2-oxoisocaproate (module M00432, complete in this genome)
Step 1: 3-Methyl-2-oxobutanoic acid + Acetyl-CoA <=> alpha-Isopropylmalate. alpha-Isopropylmalate + CoA <=> Acetyl-CoA + 3-Methyl-2-oxobutanoic acid + H2O (R01213, EC 2.3.3.13). Catalysed by 2-isopropylmalate synthase: leuA (MLPF_2655).
Step 2: alpha-Isopropylmalate => (2R,3S)-3-Isopropylmalate. alpha-Isopropylmalate <=> 2-Isopropylmaleate + H2O (R03968, EC 4.2.1.33). Catalysed by 3-isopropylmalate/(R)-2-methylmalate dehydratase large subunit: leuC (MLPF_0970); 3-isopropylmalate/(R)-2-methylmalate dehydratase small subunit: leuD (MLPF_0969). Then: (2R,3S)-3-Isopropylmalate <=> 2-Isopropylmaleate + H2O (R04001, EC 4.2.1.33). Catalysed by 3-isopropylmalate/(R)-2-methylmalate dehydratase large subunit: leuC; 3-isopropylmalate/(R)-2-methylmalate dehydratase small subunit: leuD.
Step 3: (2R,3S)-3-Isopropylmalate <=> 4-Methyl-2-oxopentanoate. (2R,3S)-3-Isopropylmalate + NAD+ <=> (2S)-2-Isopropyl-3-oxosuccinate + NADH + H+ (R04426, EC 1.1.1.85). Catalysed by 3-isopropylmalate dehydrogenase: leuB (MLPF_0978). Then: 4-Methyl-2-oxopentanoate + CO2 <=> (2S)-2-Isopropyl-3-oxosuccinate (R01652). Non-enzymatic.

## Fatty acid biosynthesis, initiation (module M00082, complete in this genome)
Step 1: Acetyl-CoA <=> Malonyl-CoA. ATP + Acetyl-CoA + HCO3- <=> ADP + Orthophosphate + Malonyl-CoA (R00742, EC 6.4.1.2). Catalysed by acetyl-CoA carboxylase biotin carboxyl carrier protein: MLPF_1246; acetyl-CoA/propionyl-CoA/long-chain acyl-CoA carboxylase, biotin carboxylase, biotin carboxyl carrier protein: bccA; acetyl-CoA/propionyl-CoA carboxylase carboxyl transferase subunit: accD6 (MLPF_0932).
Step 2: Malonyl-CoA <=> Malonyl-[acyl-carrier protein]. Malonyl-CoA + Acyl-carrier protein <=> CoA + Malonyl-[acyl-carrier protein] (R01626, EC 2.3.1.39, 2.3.1.-). Catalysed by [acyl-carrier-protein] S-malonyltransferase: fabD (MLPF_0928); fatty acid synthase, bacteria type: fas.
Step 3: From the substrate of step 1: Acetyl-CoA <=> Acetyl-[acyl-carrier protein]. Acetyl-CoA + Acyl-carrier protein <=> CoA + Acetyl-[acyl-carrier protein] (R01624, EC 2.3.1.-). Catalysed by fatty acid synthase, bacteria type: fas.
Step 4: Acetyl-[acyl-carrier protein] + Malonyl-[acyl-carrier protein] <=> Acetoacetyl-[acp]. Reaction R04355 (fas), as in step 1 of module M00083.

## dTDP-L-Rha biosynthesis, Glc-1P => dTDP-L-Rha (module M00793, complete in this genome)
Step 1: D-Glucose 1-phosphate <=> dTDP-glucose. dTTP + D-Glucose 1-phosphate <=> Diphosphate + dTDP-glucose (R02328, EC 2.7.7.24). Catalysed by glucose-1-phosphate thymidylyltransferase: rfbA (MLPF_2761).
Step 2: dTDP-glucose <=> dTDP-4-oxo-6-deoxy-D-glucose. dTDP-glucose <=> dTDP-4-oxo-6-deoxy-D-glucose + H2O (R06513, EC 4.2.1.46). Catalysed by dTDP-glucose 4,6-dehydratase: rmlB (MLPF_3277).
Step 3: dTDP-4-oxo-6-deoxy-D-glucose <=> dTDP-4-dehydro-beta-L-rhamnose (R06514, EC 5.1.3.13). Catalysed by dTDP-4-dehydrorhamnose 3,5-epimerase: rfbC (MLPF_3276).
Step 4: dTDP-4-dehydro-beta-L-rhamnose <=> dTDP-L-rhamnose. dTDP-L-rhamnose + NADP+ <=> dTDP-4-dehydro-beta-L-rhamnose + NADPH + H+ (R02777, EC 1.1.1.133). Catalysed by dTDP-4-dehydrorhamnose reductase: rfbD (MLPF_1187).

## Glycogen biosynthesis, glucose-1P => glycogen/starch (module M00854, complete in this genome)
Step 1: D-Glucose 1-phosphate <=> UDP-glucose. UTP + D-Glucose 1-phosphate <=> Diphosphate + UDP-glucose (R00289, EC 2.7.7.9). Catalysed by UTP--glucose-1-phosphate uridylyltransferase: galU (MLPF_0257).
Step 2: UDP-glucose <=> Amylose. UDP-glucose + Amylose <=> UDP + Amylose (R00292, EC 2.4.1.11). Catalysed by glycogen synthase: MLPF_1008.
Step 3: From the substrate of step 1: D-Glucose 1-phosphate <=> ADP-glucose. ATP + D-Glucose 1-phosphate <=> Diphosphate + ADP-glucose (R00948, EC 2.7.7.27). Catalysed by glucose-1-phosphate adenylyltransferase: glgC (MLPF_1471).
Step 4: ADP-glucose <=> Amylose. Reaction R02421. No gene is listed for this step.
Step 5: Amylose <=> Starch (R02110, EC 2.4.1.18). Catalysed by 1,4-alpha-glucan branching enzyme: MLPF_1007.

## Lipoic acid biosynthesis, plants and bacteria, octanoyl-ACP => dihydrolipoyl-E2/H (module M00881, complete in this genome)
Step 1: Octanoyl-[acp] <=> [Lipoyl-carrier protein E2]-N6-octanoyl-L-lysine. Octanoyl-[acp] + Lipoyl-carrier protein E2 <=> [Lipoyl-carrier protein E2]-N6-octanoyl-L-lysine + Acyl-carrier protein (R12427, EC 2.3.1.181). Catalysed by lipoyl(octanoyl) transferase: lipB (MLPF_1320).
Step 2: [Lipoyl-carrier protein E2]-N6-octanoyl-L-lysine <=> Enzyme N6-(dihydrolipoyl)lysine. [Lipoyl-carrier protein E2]-N6-octanoyl-L-lysine + [Fe-S] cluster scaffold protein carrying a [4Fe-4S]2+ cluster + 2 S-Adenosyl-L-methionine + 2 Reduced [2Fe-2S] ferredoxin + 8 H+ <=> Enzyme N6-(dihydrolipoyl)lysine + [Fe-S] cluster scaffold protein + 2 Hydrogen sulfide + 4 Fe2+ + 2 L-Methionine + 2 5'-Deoxyadenosine + 2 Oxidized [2Fe-2S] ferredoxin (R12423, EC 2.8.1.8). Catalysed by lipoyl synthase: lipA (MLPF_1319).
Step 3: From the substrate of step 1: Octanoyl-[acp] <=> [Glycine cleavage system H]-N6-octanoyl-L-lysine. Octanoyl-[acp] + Glycine cleavage system H <=> [Glycine cleavage system H]-N6-octanoyl-L-lysine + Acyl-carrier protein (R12428, EC 2.3.1.181). Catalysed by lipoyl(octanoyl) transferase: lipB.
Step 4: [Glycine cleavage system H]-N6-octanoyl-L-lysine <=> Dihydrolipoylprotein. [Glycine cleavage system H]-N6-octanoyl-L-lysine + [Fe-S] cluster scaffold protein carrying a [4Fe-4S]2+ cluster + 2 S-Adenosyl-L-methionine + 2 Reduced [2Fe-2S] ferredoxin + 8 H+ <=> Dihydrolipoylprotein + [Fe-S] cluster scaffold protein + 2 Hydrogen sulfide + 4 Fe2+ + 2 L-Methionine + 2 5'-Deoxyadenosine + 2 Oxidized [2Fe-2S] ferredoxin (R12424, EC 2.8.1.8). Catalysed by lipoyl synthase: lipA.

## Serine biosynthesis, glycerate-3P => serine (module M00020, complete in this genome)
Step 1: 3-Phospho-D-glycerate <=> 3-Phosphonooxypyruvate. 3-Phospho-D-glycerate + NAD+ <=> 3-Phosphonooxypyruvate + NADH + H+ (R01513, EC 1.1.1.95). Catalysed by D-3-phosphoglycerate dehydrogenase / 2-oxoglutarate reductase: serA (MLPF_0979).
Step 2: 3-Phosphonooxypyruvate <=> O-Phospho-L-serine. O-Phospho-L-serine + 2-Oxoglutarate <=> 3-Phosphonooxypyruvate + L-Glutamate (R04173, EC 2.6.1.52). Catalysed by phosphoserine aminotransferase: serC (MLPF_3062).
Step 3: O-Phospho-L-serine <=> L-Serine. O-Phospho-L-serine + H2O <=> L-Serine + Orthophosphate (R00582, EC 3.1.3.3). Catalysed by phosphoserine phosphatase: serB (MLPF_1024).

## Propanoyl-CoA metabolism, propanoyl-CoA => succinyl-CoA (module M00741, complete in this genome)
Step 1: Propanoyl-CoA <=> (S)-Methylmalonyl-CoA. ATP + Propanoyl-CoA + HCO3- <=> ADP + Orthophosphate + (S)-Methylmalonyl-CoA (R01859, EC 6.4.1.3). Catalysed by acetyl-CoA/propionyl-CoA/long-chain acyl-CoA carboxylase, biotin carboxylase, biotin carboxyl carrier protein: bccA; acetyl-CoA/propionyl-CoA carboxylase carboxyl transferase subunit: accD6; propionyl-CoA/long-chain acyl-CoA carboxylase carboxyl transferase subunit: accD5; acyl-CoA carboxylase epsilon subunit: MLPF_1167.
Step 2: (S)-Methylmalonyl-CoA <=> (R)-Methylmalonyl-CoA. (R)-Methylmalonyl-CoA <=> (S)-Methylmalonyl-CoA (R02765, EC 5.1.99.1). Catalysed by methylmalonyl-CoA/ethylmalonyl-CoA epimerase: MLPF_1582.
